One subsystem of Core_model_1_0_0_alpha (Subasree514/Flux_Simulations), a genome-scale metabolic model of an organism or community that the file does not name: 14 reactions.

1. 3PGAREARR-RXN:Phosphoglycerate mutase, EC 5.4.2.1
   3-Phosphoglycerate ⇌ 2-PG  (cytoplasm)

2. 2PGADEHYDRAT-RXN:Phosphopyruvate hydratase, EC 4.2.1.11
   2-PG ⇌ H2O + PHOSPHO-ENOL-PYRUVATE  (cytoplasm)

3. PEPDEPHOS-RXN:Pyruvate kinase, EC 2.7.1.40
   H+ + PHOSPHO-ENOL-PYRUVATE + ADP → ATP + Pyruvate  (cytoplasm)

4. RIBULP3EPIM-RXN:ribulose phosphate 3-epimerase, EC 5.1.3.1
   RIBULOSE-5P ⇌ XYLULOSE-5-PHOSPHATE  (cytoplasm)

5. 1TRANSKETO-RXN:Transketolase, EC 2.2.1.1
   Glyceraldehyde3-phosphate + D-SEDOHEPTULOSE-7-P ⇌ XYLULOSE-5-PHOSPHATE + RIBOSE_5P  (plastid)

6. RIB5PISOM-RXN:Ribose 5-phosphate epimerase, EC 5.3.1.6
   RIBOSE_5P ⇌ RIBULOSE-5P  (plastid)

7. PHOSPHORIBULOKINASE-RXN:Phosphoribulokinase, EC 2.7.1.19
   RIBULOSE-5P + ATP → D-RIBULOSE-15-P2 + ADP + H+  (plastid)

8. RIBULOSE-BISPHOSPHATE-CARBOXYLASE-RXN:Ribulose-bisphosphate carboxylase, EC 4.1.1.39
   CARBON-DIOXIDE + D-RIBULOSE-15-P2 + H2O → 2 H+ + 2 3-Phosphoglycerate  (plastid)

9. 3PGAREARR-RXN:Phosphoglycerate mutase, EC 5.4.2.1
   3-Phosphoglycerate ⇌ 2-PG  (plastid)

10. 2PGADEHYDRAT-RXN:Phosphopyruvate hydratase, EC 4.2.1.11
   2-PG ⇌ H2O + PHOSPHO-ENOL-PYRUVATE  (plastid)

11. PEPDEPHOS-RXN:Pyruvate kinase, EC 2.7.1.40
   PHOSPHO-ENOL-PYRUVATE + H+ + ADP → Pyruvate + ATP  (plastid)

12. RIBULP3EPIM-RXN:ribulose phosphate 3-epimerase, EC 5.1.3.1
   RIBULOSE-5P ⇌ XYLULOSE-5-PHOSPHATE  (plastid)

13. 2TRANSKETO-RXN:Transketolase, EC 2.2.1.1
   XYLULOSE-5-PHOSPHATE + ERYTHROSE-4P ⇌ FRUCTOSE-6P + Glyceraldehyde3-phosphate  (plastid)

14. TRANSALDOL-RXN:Transaldolase, EC 2.2.1.2
   Glyceraldehyde3-phosphate + D-SEDOHEPTULOSE-7-P ⇌ ERYTHROSE-4P + FRUCTOSE-6P  (plastid)

Subsystem: Rubisco shunt